E. coli iJR904 (bioasp/meneco): genome-scale metabolic model of Escherichia coli str. K-12 substr. MG1655
File MODELID_1461534-1406.sbml in the GitHub repository bioasp/meneco.

The model has 971 reactions, 904 metabolites and 838 genes. Metabolites by compartment: cytosol 618, extraorganism 286.

Subsystems (reactions, genes):
- Transport, Extracellular: 144, 159
- Exchange and demand reactions: 130, 0
- Cofactor and Prosthetic Group Biosynthesis: 122, 110
- Alternate Carbon Metabolism: 118, 120
- Nucleotide Salvage Pathway: 77, 36
- Cell Envelope Biosynthesis: 73, 57
- Arginine and Proline Metabolism: 39, 29
- Oxidative Phosphorylation: 34, 76
- Membrane Lipid Metabolism: 25, 27
- Purine and Pyrimidine Biosynthesis: 22, 21
- Putative Transporters: 19, 20
- Glycolysis/Gluconeogenesis: 17, 28
- Tyrosine, Tryptophan, and Phenylalanine Metabolism: 17, 18
- Valine, Leucine, and Isoleucine Metabolism: 13, 18
- Threonine and Lysine Metabolism: 13, 15
- Citric Acid Cycle: 10, 22
- Pentose Phosphate Pathway: 10, 12
- Histidine Metabolism: 9, 9
- Unassigned: 9, 11
- Methionine Metabolism: 9, 9
- Alanine and Aspartate Metabolism: 9, 10
- Cysteine Metabolism: 8, 10
- Glycine and Serine Metabolism: 7, 7
- Pyruvate Metabolism: 6, 16
- Anaplerotic reactions: 6, 6
- Folate Metabolism: 5, 4
- Glutamate metabolism: 5, 11
- Glyoxylate Metabolism: 4, 7
- Putative: 3, 5
- Methylglyoxal Metabolism: 3, 3
- Nitrogen Metabolism: 3, 3
- Reactions with no subsystem: 2, 1